# Biosynthesis of secondary metabolites - Hyphomicrobium sp. MC1 (part 2 of 2)
KEGG pathway hmc01110
Organism: Hyphomicrobium sp. MC1 (Prokaryotes > Bacteria > Alphaproteobacteria > Hyphomicrobium)
Derived from the reference map by orthology, which does not show that the pathway is active here.

## Further reactions
* trans,trans-Farnesyl diphosphate <=> all-trans-Octaprenyl diphosphate. trans,trans-Farnesyl diphosphate + 5 Isopentenyl diphosphate <=> all-trans-Octaprenyl diphosphate + 5 Diphosphate (R09248, EC 2.5.1.90). Catalysed by octaprenyl-diphosphate synthase: ispB (HYPMC_4145).
* Acyl-carrier protein + Malonyl-CoA <=> Malonyl-[acyl-carrier protein]. Malonyl-CoA + Acyl-carrier protein <=> CoA + Malonyl-[acyl-carrier protein] (R01626, EC 2.3.1.39). Catalysed by [acyl-carrier-protein] S-malonyltransferase: fabD (HYPMC_2048).
* Acetyl-CoA <=> Malonyl-CoA. ATP + Acetyl-CoA + HCO3- <=> ADP + Orthophosphate + Malonyl-CoA (R00742, EC 6.4.1.2). Catalysed by acetyl-CoA carboxylase, biotin carboxylase subunit: accC (HYPMC_3202); acetyl-CoA carboxylase carboxyl transferase subunit alpha: accA (HYPMC_4421); acetyl-CoA carboxylase carboxyl transferase subunit beta: HYPMC_0547; acetyl-CoA carboxylase biotin carboxyl carrier protein: accB (HYPMC_3201).
* Acetaldehyde <=> Acetate. Acetaldehyde + NAD+ + H2O <=> Acetate + NADH + H+ (R00710, EC 1.2.1.3). Catalysed by aldehyde dehydrogenase (NAD+): HYPMC_0256; alcohol / (R,R)-butanediol / aldehyde dehydrogenase: adh (HYPMC_0472).
* Acetate <=> Acetyl-CoA. ATP + Acetate + CoA <=> AMP + Diphosphate + Acetyl-CoA (R00235, EC 6.2.1.1). Catalysed by acetyl-CoA synthetase: HYPMC_1937, acs (HYPMC_4808).
* Acetaldehyde <=> Acetate. Acetaldehyde + NADP+ + H2O <=> Acetate + NADPH + H+ (R00711, EC 1.2.1.-). Catalysed by aldehyde dehydrogenase: aldA (HYPMC_0549).
* Malonyl-CoA <=> Dodecanoyl-[acyl-carrier protein]. Malonyl-CoA + Acetyl-CoA <=> Dodecanoyl-[acyl-carrier protein] (R11671). Catalysed by 3-oxoacyl-[acyl-carrier protein] reductase: HYPMC_0036, HYPMC_0653, fabG (HYPMC_2049), HYPMC_2229, HYPMC_3781, HYPMC_3790; enoyl-[acyl-carrier protein] reductase I: fabI (HYPMC_2947), fabI (HYPMC_4042), fabI (HYPMC_4756); [acyl-carrier-protein] S-malonyltransferase: fabD.
* L-Aspartate <=> Oxaloacetate. L-Aspartate + 2-Oxoglutarate <=> Oxaloacetate + L-Glutamate (R00355, EC 2.6.1.1). Catalysed by aspartate aminotransferase: aatA.
* Oxaloacetate <=> Phosphoenolpyruvate. ATP + Oxaloacetate <=> ADP + Phosphoenolpyruvate + CO2 (R00341, EC 4.1.1.49). Catalysed by phosphoenolpyruvate carboxykinase (ATP): pck (HYPMC_0568).
* Pyruvate <=> Phosphoenolpyruvate. ATP + Pyruvate <=> ADP + Phosphoenolpyruvate (R00200, EC 2.7.1.40). Catalysed by pyruvate kinase: pyk (HYPMC_0760).
* Pyruvate <=> Acetyl-CoA. Pyruvate + CoA + NAD+ <=> Acetyl-CoA + CO2 + NADH + H+ (R00209, EC 1.2.1.104). Catalysed by pyruvate dehydrogenase E1 component: aceE (HYPMC_0536); dihydrolipoyl dehydrogenase: lpdA, lpd; pyruvate dehydrogenase E2 component (dihydrolipoyllysine-residue acetyltransferase): pdhB (HYPMC_0537).
* 4-Coumarate <=> 4-Hydroxystyrene. 4-Coumarate <=> 4-Hydroxystyrene + CO2 (R02952, EC 4.1.1.102). Catalysed by flavin prenyltransferase: ubiX.
* Dopamine <=> 3,4-Dihydroxyphenylacetaldehyde. Dopamine + H2O + Oxygen <=> 3,4-Dihydroxyphenylacetaldehyde + Ammonia + Hydrogen peroxide (R04300, EC 1.4.3.21, 1.4.3.4). Catalysed by monoamine oxidase: HYPMC_2295; primary-amine oxidase: maoI (HYPMC_0415).
* L-Tyrosine <=> 3-(4-Hydroxyphenyl)pyruvate. L-Tyrosine + 2-Oxoglutarate <=> 3-(4-Hydroxyphenyl)pyruvate + L-Glutamate (R00734, EC 2.6.1.1, 2.6.1.9). Catalysed by aspartate aminotransferase: aatA; histidinol-phosphate aminotransferase: HYPMC_1286, hisC.
* Dimethylallyl diphosphate <=> tRNA containing 6-isopentenyladenosine. Dimethylallyl diphosphate + tRNA adenine <=> Diphosphate + tRNA containing 6-isopentenyladenosine (R01122, EC 2.5.1.75). Catalysed by tRNA dimethylallyltransferase: miaA (HYPMC_1457).
* Dimethylallyl diphosphate <=> 1-Hydroxy-2-methyl-2-butenyl 4-diphosphate. Dimethylallyl diphosphate + 2 Oxidized ferredoxin + H2O <=> 1-Hydroxy-2-methyl-2-butenyl 4-diphosphate + 2 Reduced ferredoxin + 2 H+ (R08210, EC 1.17.7.4). Catalysed by 4-hydroxy-3-methylbut-2-en-1-yl diphosphate reductase: ispH.
* Menaquinone <=> Menaquinol. Menaquinone + H+ + NADH <=> Menaquinol + NAD+ (R02964, EC 1.6.5.2). Catalysed by NAD(P)H dehydrogenase (quinone): HYPMC_2775, wrbA (HYPMC_4273).
* Phylloquinol <=> Phylloquinone. Phylloquinone + NADH + H+ <=> Phylloquinol + NAD+ (R03816, EC 1.6.5.2). Catalysed by NAD(P)H dehydrogenase (quinone): HYPMC_2775, wrbA.
* 2-Oxoglutarate <=> Succinyl-CoA. 2-Oxoglutarate + CoA + NAD+ <=> Succinyl-CoA + CO2 + NADH + H+ (R08549, EC 1.2.1.105). Catalysed by 2-oxoglutarate dehydrogenase E1 component: sucA (HYPMC_4525); dihydrolipoyl dehydrogenase: lpdA, lpd; 2-oxoglutarate dehydrogenase E2 component (dihydrolipoamide succinyltransferase): sucB (HYPMC_4524).
* L-Glutamate <=> 2-Oxoglutarate. 2 L-Glutamate + NADP+ <=> L-Glutamine + 2-Oxoglutarate + NADPH + H+ (R00114, EC 1.4.1.13). Catalysed by glutamate synthase (NADPH) large chain: gltB (HYPMC_0745); glutamate synthase (NADPH) small chain: gltD (HYPMC_0744).
* L-Glutamate <=> L-Glutamyl 5-phosphate. ATP + L-Glutamate <=> ADP + L-Glutamyl 5-phosphate (R00239, EC 2.7.2.11). Catalysed by glutamate 5-kinase: proB (HYPMC_0108).
* L-Glutamate <=> N-Acetyl-L-glutamate. Acetyl-CoA + L-Glutamate <=> CoA + N-Acetyl-L-glutamate (R00259, EC 2.3.1.1). Catalysed by glutamate N-acetyltransferase / amino-acid N-acetyltransferase: argJ (HYPMC_4428).
* N-Acetyl-L-glutamate <=> N-Acetyl-L-glutamate 5-phosphate. ATP + N-Acetyl-L-glutamate <=> ADP + N-Acetyl-L-glutamate 5-phosphate (R02649, EC 2.7.2.8). Catalysed by acetylglutamate kinase: argB (HYPMC_4879).
* Uroporphyrinogen I <=> Coproporphyrinogen I. Uroporphyrinogen I <=> Coproporphyrinogen I + 4 CO2 (R04972, EC 4.1.1.37). Catalysed by uroporphyrinogen decarboxylase: hemE.
* Heme <=> Heme O. Heme + H2O + trans,trans-Farnesyl diphosphate <=> Heme O + Diphosphate (R07411, EC 2.5.1.141). Catalysed by heme o synthase: coxE (HYPMC_4184).
* Heme O <=> Heme A. Heme O + H2O + 2 Acceptor <=> Heme A + 2 Reduced acceptor (R07412, EC 1.17.99.9). Catalysed by heme a synthase: HYPMC_2612.
* Heme <=> Biliverdin-IX-delta. Heme + 3 Reduced acceptor + 3 Oxygen <=> Biliverdin-IX-delta + CO + Fe2+ + 3 Acceptor + 3 H2O (R11816, EC 1.14.99.58). Catalysed by heme oxygenase (biliverdin-IX-beta and delta-forming): HYPMC_2912.
* 3-Phospho-D-glycerate <=> 3-Phospho-D-glyceroyl phosphate. ATP + 3-Phospho-D-glycerate <=> ADP + 3-Phospho-D-glyceroyl phosphate (R01512, EC 2.7.2.3). Catalysed by phosphoglycerate kinase: pgk (HYPMC_1903).
* L-Serine <=> Pyruvate. L-Serine <=> Pyruvate + Ammonia (R00220, EC 4.3.1.17, 4.3.1.19). Catalysed by L-serine dehydratase: sdaB (HYPMC_1862); threonine dehydratase: HYPMC_2314.
* O-Phospho-L-serine <=> 3-Phosphonooxypyruvate. O-Phospho-L-serine + 2-Oxoglutarate <=> 3-Phosphonooxypyruvate + L-Glutamate (R04173, EC 2.6.1.52). Catalysed by phosphoserine aminotransferase: serC (HYPMC_1030).
* L-Cystathionine <=> L-Homocysteine. L-Cystathionine + H2O <=> L-Homocysteine + Ammonia + Pyruvate (R01286, EC 4.4.1.13). Catalysed by cysteine-S-conjugate beta-lyase: metC (HYPMC_2428).
* 2-(2'-Methylthio)ethylmalic acid <=> 3-(2'-Methylthio)ethylmalic acid (R08620, EC 4.2.1.170). Catalysed by 3-isopropylmalate/(R)-2-methylmalate dehydratase large subunit: leuC.
* 2-Oxo-5-methylthiopentanoic acid <=> Homomethionine. 2-Oxo-5-methylthiopentanoic acid + L-Amino acid <=> Homomethionine + 2-Oxo acid (R08622, EC 2.6.1.-). Catalysed by branched-chain amino acid aminotransferase: HYPMC_0944.
* D-Glycerate <=> 2-Phospho-D-glycerate. D-Glycerate + ATP <=> 2-Phospho-D-glycerate + ADP (R08572, EC 2.7.1.165). Catalysed by glycerate 2-kinase: gck (HYPMC_0762).
* 2-Phospho-D-glycerate <=> Phosphoenolpyruvate. 2-Phospho-D-glycerate <=> Phosphoenolpyruvate + H2O (R00658, EC 4.2.1.11). Catalysed by enolase 1/2/3: eno (HYPMC_1967).
* 2-Phospho-D-glycerate <=> 3-Phospho-D-glycerate (R01518, EC 5.4.2.11). Catalysed by 2,3-bisphosphoglycerate-dependent phosphoglycerate mutase: gpmA (HYPMC_4635).
* Ammonia <=> Carbamoyl phosphate. ATP + Ammonia + HCO3- <=> ADP + Carbamoyl phosphate + H2O (R00150, EC 2.7.2.2). Catalysed by carbamate kinase: ybcF (HYPMC_3080).
* Ammonia <=> L-Glutamine. L-Glutamine + H2O <=> L-Glutamate + Ammonia (R00256, EC 3.5.1.2, 6.3.5.5). Catalysed by glutaminase: glsA (HYPMC_3120); carbamoyl-phosphate synthase large subunit: carB; carbamoyl-phosphate synthase small subunit: carA; phosphoribosylformylglycinamidine synthase subunit PurQ / glutaminase: purQ (HYPMC_1430).
* L-Proline <=> (S)-1-Pyrroline-5-carboxylate. L-Proline + NAD+ <=> (S)-1-Pyrroline-5-carboxylate + NADH + H+ (R01248, EC 1.5.1.2). Catalysed by pyrroline-5-carboxylate reductase: proC (HYPMC_0939).
* L-Proline <=> (S)-1-Pyrroline-5-carboxylate. L-Proline + NADP+ <=> (S)-1-Pyrroline-5-carboxylate + NADPH + H+ (R01251, EC 1.5.1.2). Catalysed by pyrroline-5-carboxylate reductase: proC.
* L-Proline <=> (S)-1-Pyrroline-5-carboxylate. L-Proline + Quinone <=> (S)-1-Pyrroline-5-carboxylate + Hydroquinone (R01253, EC 1.5.5.2). Catalysed by RHH-type transcriptional regulator, proline utilization regulon repressor / proline dehydrogenase / delta 1-pyrroline-5-carboxylate dehydrogenase: HYPMC_1107.
* ATP + Glycerol <=> ADP + sn-Glycerol 3-phosphate (R00847, EC 2.7.1.30). Catalysed by glycerol kinase: glpK (HYPMC_4008).
* Links D-Glyceraldehyde and D-Glycerate. D-Glyceraldehyde + NAD+ + H2O <=> D-Glycerate + NADH + H+ (R01752, EC 1.2.1.3). Catalysed by aldehyde dehydrogenase (NAD+): HYPMC_0256.
* CDP-diacylglycerol <=> Phosphatidylserine. CDP-diacylglycerol + L-Serine <=> CMP + Phosphatidylserine (R01800, EC 2.7.8.8). Catalysed by CDP-diacylglycerol---serine O-phosphatidyltransferase: pssA (HYPMC_3883).
* Phosphatidylserine <=> Phosphatidylethanolamine. Phosphatidylserine <=> Phosphatidylethanolamine + CO2 (R02055, EC 4.1.1.65). Catalysed by phosphatidylserine decarboxylase: psd (HYPMC_3884).
* Phosphatidate <=> CDP-diacylglycerol. CTP + Phosphatidate <=> Diphosphate + CDP-diacylglycerol (R01799, EC 2.7.7.41). Catalysed by phosphatidate cytidylyltransferase: HYPMC_2867.
* Phosphatidate <=> 1-Acyl-sn-glycerol 3-phosphate. Phosphatidate + CoA <=> 1-Acyl-sn-glycerol 3-phosphate + Acyl-CoA (R02241, EC 2.3.1.51). Catalysed by 1-acyl-sn-glycerol-3-phosphate acyltransferase: HYPMC_4065.
* Phosphatidylethanolamine <=> Phosphatidyl-N-methylethanolamine. S-Adenosyl-L-methionine + Phosphatidylethanolamine <=> S-Adenosyl-L-homocysteine + Phosphatidyl-N-methylethanolamine (R02056, EC 2.1.1.17). Catalysed by phosphatidylethanolamine/phosphatidyl-N-methylethanolamine N-methyltransferase: HYPMC_0949.
* Phosphatidyl-N-methylethanolamine <=> Phosphatidyl-N-dimethylethanolamine. S-Adenosyl-L-methionine + Phosphatidyl-N-methylethanolamine <=> S-Adenosyl-L-homocysteine + Phosphatidyl-N-dimethylethanolamine (R03424, EC 2.1.1.71). Catalysed by phosphatidylethanolamine/phosphatidyl-N-methylethanolamine N-methyltransferase: HYPMC_0949.
* Phosphatidyl-N-dimethylethanolamine <=> Phosphatidylcholine. S-Adenosyl-L-methionine + Phosphatidyl-N-dimethylethanolamine <=> S-Adenosyl-L-homocysteine + Phosphatidylcholine (R01320, EC 2.1.1.71). Catalysed by phosphatidylethanolamine/phosphatidyl-N-methylethanolamine N-methyltransferase: HYPMC_0949.
* ADP <=> ATP. ATP + NDP <=> ADP + Nucleoside triphosphate (R00331, EC 2.7.4.6). Catalysed by nucleoside-diphosphate kinase: ndk (HYPMC_4132).
* L-Glutamate 5-semialdehyde <=> L-Glutamyl 5-phosphate. L-Glutamate 5-semialdehyde + Orthophosphate + NADP+ <=> L-Glutamyl 5-phosphate + NADPH + H+ (R03313, EC 1.2.1.41). Catalysed by glutamate-5-semialdehyde dehydrogenase: proA (HYPMC_0107).
* N-Acetyl-L-glutamate 5-semialdehyde <=> N-Acetyl-L-glutamate 5-phosphate. N-Acetyl-L-glutamate 5-semialdehyde + Orthophosphate + NADP+ <=> N-Acetyl-L-glutamate 5-phosphate + NADPH + H+ (R03443, EC 1.2.1.38). Catalysed by N-acetyl-gamma-glutamyl-phosphate reductase: argC (HYPMC_2611).
* L-Ornithine <=> Putrescine. L-Ornithine <=> Putrescine + CO2 (R00670, EC 4.1.1.17). Catalysed by ornithine decarboxylase: HYPMC_2310.
* N-Methylputrescine <=> 1-Methylpyrrolinium. N-Methylputrescine + Oxygen + H+ <=> 1-Methylpyrrolinium + Hydrogen peroxide + Ammonia (R04027, EC 1.4.3.21). Catalysed by primary-amine oxidase: maoI.
* sn-Glycerol 3-phosphate <=> Glycerone phosphate. sn-Glycerol 3-phosphate + NAD+ <=> Glycerone phosphate + NADH + H+ (R00842, EC 1.1.1.94). Catalysed by glycerol-3-phosphate dehydrogenase (NAD(P)+): gpsA (HYPMC_4814).
* sn-Glycerol 3-phosphate <=> Glycerone phosphate. sn-Glycerol 3-phosphate + NADP+ <=> Glycerone phosphate + NADPH + H+ (R00844, EC 1.1.1.94). Catalysed by glycerol-3-phosphate dehydrogenase (NAD(P)+): gpsA.
* sn-Glycerol 3-phosphate <=> Glycerone phosphate. sn-Glycerol 3-phosphate + FAD <=> Glycerone phosphate + FADH2 (R00848, EC 1.1.5.3). Catalysed by glycerol-3-phosphate dehydrogenase: HYPMC_4006, glpD (HYPMC_4744).
* sn-Glycerol 3-phosphate <=> 1-Acyl-sn-glycerol 3-phosphate. Acyl phosphate + sn-Glycerol 3-phosphate <=> 1-Acyl-sn-glycerol 3-phosphate + Orthophosphate (R12241, EC 2.3.1.275). Catalysed by acyl phosphate:glycerol-3-phosphate acyltransferase: HYPMC_1129.
* D-Ribulose 5-phosphate <=> D-Xylulose 5-phosphate (R01529, EC 5.1.3.1). Catalysed by ribulose-phosphate 3-epimerase: rpe (HYPMC_4371).
* 2-Polyprenyl-6-methoxyphenol <=> 2-Polyprenyl-6-methoxy-1,4-benzoquinone. 2-Polyprenyl-6-methoxyphenol + Oxygen <=> 2-Polyprenyl-6-methoxy-1,4-benzoquinone + H2O (R08773, EC 1.14.13.-). Catalysed by 2-octaprenyl-6-methoxyphenol hydroxylase: HYPMC_2090, HYPMC_4616.
* 2-Polyprenyl-6-methoxy-1,4-benzoquinone <=> 2-Polyprenyl-3-methyl-6-methoxy-1,4-benzoquinone. 2-Polyprenyl-6-methoxy-1,4-benzoquinone + S-Adenosyl-L-methionine <=> 2-Polyprenyl-3-methyl-6-methoxy-1,4-benzoquinone + S-Adenosyl-L-homocysteine (R08774). Catalysed by demethylmenaquinone methyltransferase / 2-methoxy-6-polyprenyl-1,4-benzoquinol methylase: ubiE.
* D-Fructose 1,6-bisphosphate <=> Glycerone phosphate + D-Glyceraldehyde 3-phosphate (R01068, EC 4.1.2.13). Catalysed by fructose-bisphosphate aldolase, class I: HYPMC_0994.
* D-Glyceraldehyde 3-phosphate <=> Glycerone phosphate (R01015, EC 5.3.1.1). Catalysed by triosephosphate isomerase (TIM): tpiA (HYPMC_1595).
* D-Glyceraldehyde 3-phosphate <=> 3-Phospho-D-glyceroyl phosphate. D-Glyceraldehyde 3-phosphate + Orthophosphate + NAD+ <=> 3-Phospho-D-glyceroyl phosphate + NADH + H+ (R01061, EC 1.2.1.12). Catalysed by glyceraldehyde 3-phosphate dehydrogenase (phosphorylating): gapA (HYPMC_0995).
* D-Glyceraldehyde 3-phosphate + D-Fructose 6-phosphate <=> D-Erythrose 4-phosphate + D-Xylulose 5-phosphate. D-Fructose 6-phosphate + D-Glyceraldehyde 3-phosphate <=> D-Erythrose 4-phosphate + D-Xylulose 5-phosphate (R01067, EC 2.2.1.1). Catalysed by transketolase: tkt (HYPMC_1902).
* D-Glyceraldehyde 3-phosphate + Sedoheptulose 7-phosphate <=> D-Xylulose 5-phosphate + D-Ribose 5-phosphate. Sedoheptulose 7-phosphate + D-Glyceraldehyde 3-phosphate <=> D-Ribose 5-phosphate + D-Xylulose 5-phosphate (R01641, EC 2.2.1.1). Catalysed by transketolase: tkt.
* D-Ribose 5-phosphate <=> 5-Phospho-alpha-D-ribose 1-diphosphate. ATP + D-Ribose 5-phosphate <=> AMP + 5-Phospho-alpha-D-ribose 1-diphosphate (R01049, EC 2.7.6.1). Catalysed by ribose-phosphate pyrophosphokinase: prs (HYPMC_0932).
* D-Ribose 5-phosphate <=> D-Ribulose 5-phosphate (R01056, EC 5.3.1.6). Catalysed by ribose 5-phosphate isomerase A: rpiA (HYPMC_2221).
* D-Glyceraldehyde 3-phosphate + Sedoheptulose 7-phosphate <=> D-Erythrose 4-phosphate + D-Fructose 6-phosphate. Sedoheptulose 7-phosphate + D-Glyceraldehyde 3-phosphate <=> D-Erythrose 4-phosphate + D-Fructose 6-phosphate (R08575, EC 2.2.1.2). Catalysed by transaldolase: tal (HYPMC_4513).
* D-Fructose 6-phosphate <=> D-Fructose 1,6-bisphosphate. D-Fructose 1,6-bisphosphate + H2O <=> D-Fructose 6-phosphate + Orthophosphate (R00762, EC 3.1.3.11). Catalysed by fructose-1,6-bisphosphatase I: cbbF (HYPMC_4373); fructose-1,6-bisphosphatase II / sedoheptulose-1,7-bisphosphatase: glpX (HYPMC_2498).
* 2-Oxoadipate <=> Glutaryl-CoA. 2-Oxoadipate + CoA + NAD+ <=> Glutaryl-CoA + CO2 + NADH + H+ (R01933, EC 1.2.1.-). Catalysed by dihydrolipoyl dehydrogenase: lpdA, lpd; 2-oxoglutarate dehydrogenase E2 component (dihydrolipoamide succinyltransferase): sucB.
* Glutaryl-CoA <=> Crotonoyl-CoA. Glutaryl-CoA + Electron-transferring flavoprotein <=> Crotonoyl-CoA + Reduced electron-transferring flavoprotein + CO2 (R02488, EC 1.3.8.6). Catalysed by glutaryl-CoA dehydrogenase: gcdH (HYPMC_0305), gcdH (HYPMC_3450).
* Indole <=> L-Tryptophan. L-Serine + Indole <=> L-Tryptophan + H2O (R00674, EC 4.2.1.20). Catalysed by tryptophan synthase alpha chain: trpA; tryptophan synthase beta chain: trpB.
* S-Adenosyl-L-methionine <=> S-Adenosylmethioninamine. S-Adenosyl-L-methionine + H+ <=> S-Adenosylmethioninamine + CO2 (R00178, EC 4.1.1.50). Catalysed by S-adenosylmethionine decarboxylase: HYPMC_4048.
* Urea <=> Urea-1-carboxylate. ATP + Urea + HCO3- <=> ADP + Orthophosphate + Urea-1-carboxylate (R00774, EC 6.3.4.6). Catalysed by urea/guanidine carboxylase: HYPMC_2344.
* Urea-1-carboxylate <=> CO2. Urea-1-carboxylate + H2O <=> 2 CO2 + 2 Ammonia (R00005, EC 3.5.1.54). Catalysed by allophanate hydrolase: HYPMC_2345.
* Agmatine <=> Putrescine. Agmatine + H2O <=> Putrescine + Urea (R01157, EC 3.5.3.11). Catalysed by agmatinase: speB (HYPMC_1533), speB (HYPMC_1949).
* Agmatine <=> N-Carbamoylputrescine. Agmatine + H2O <=> N-Carbamoylputrescine + Ammonia (R01416, EC 3.5.3.12). Catalysed by agmatine deiminase: aguA (HYPMC_3081), HYPMC_4648.
* Agmatine <=> N1-[(S)-3-amino-3-carboxypropyl]agmatine. N1-[(S)-3-amino-3-carboxypropyl]agmatine + NADP+ + H2O <=> Agmatine + L-Aspartate 4-semialdehyde + NADPH + H+ (R13291, EC 1.5.1.55). Catalysed by carboxyaminopropylagmatine dehydrogenase: HYPMC_2352.
* Propanoyl-CoA <=> (S)-Methylmalonyl-CoA. ATP + Propanoyl-CoA + HCO3- <=> ADP + Orthophosphate + (S)-Methylmalonyl-CoA (R01859, EC 6.4.1.3). Catalysed by propionyl-CoA carboxylase alpha subunit: pccA (HYPMC_1183); propionyl-CoA carboxylase beta subunit: pccB (HYPMC_2533).
* Prephenate <=> 3-(4-Hydroxyphenyl)pyruvate. Prephenate + NAD+ <=> 3-(4-Hydroxyphenyl)pyruvate + CO2 + NADH + H+ (R01728, EC 1.3.1.12). Catalysed by cyclohexadieny/prephenate dehydrogenase: HYPMC_4071.
* Isocitrate <=> Oxalosuccinate. Isocitrate + NADP+ <=> Oxalosuccinate + NADPH + H+ (R01899, EC 1.1.1.42). Catalysed by isocitrate dehydrogenase: icd (HYPMC_1404).
* Oxalosuccinate <=> 2-Oxoglutarate. Oxalosuccinate <=> 2-Oxoglutarate + CO2 (R00268, EC 1.1.1.42). Catalysed by isocitrate dehydrogenase: icd.
* (S)-Malate <=> Fumarate. (S)-Malate <=> Fumarate + H2O (R01082, EC 4.2.1.2). Catalysed by fumarate hydratase, class II: fumC (HYPMC_3900).
* D-Glucose 1-phosphate <=> alpha-D-Glucose 6-phosphate (R00959, EC 5.4.2.2). Catalysed by phosphomannomutase / phosphoglucomutase: HYPMC_2323.
* alpha-D-Glucose 6-phosphate <=> beta-D-Glucose 6-phosphate (R02739, EC 5.3.1.9). Catalysed by glucose-6-phosphate isomerase: HYPMC_3842.
* alpha-D-Glucose 6-phosphate <=> beta-D-Fructose 6-phosphate (R02740, EC 5.3.1.9). Catalysed by glucose-6-phosphate isomerase: HYPMC_3842.
* alpha-D-Glucose 6-phosphate <=> D-Fructose 6-phosphate (R13199, EC 5.3.1.9). Catalysed by glucose-6-phosphate isomerase: HYPMC_3842.
* D-Glucose 1-phosphate <=> D-Glucose 6-phosphate (R08639, EC 5.4.2.2). Catalysed by phosphomannomutase / phosphoglucomutase: HYPMC_2323.
* D-Glucose 6-phosphate <=> D-Fructose 6-phosphate (R00771, EC 5.3.1.9). Catalysed by glucose-6-phosphate isomerase: HYPMC_3842.
* 1D-myo-Inositol 3-phosphate <=> myo-Inositol. 1D-myo-Inositol 3-phosphate + H2O <=> myo-Inositol + Orthophosphate (R01187, EC 3.1.3.25). Catalysed by myo-inositol-1(or 4)-monophosphatase: suhB (HYPMC_0990).
* L-Homoserine <=> O-Succinyl-L-homoserine. Succinyl-CoA + L-Homoserine <=> CoA + O-Succinyl-L-homoserine (R01777, EC 2.3.1.46). Catalysed by homoserine O-acetyltransferase/O-succinyltransferase: metX (HYPMC_4073).
* Succinate <=> Succinyl-CoA. ATP + Succinate + CoA <=> ADP + Orthophosphate + Succinyl-CoA (R00405, EC 6.2.1.5). Catalysed by succinyl-CoA synthetase alpha subunit: sucD (HYPMC_4526); succinyl-CoA synthetase beta subunit: sucC (HYPMC_4527).
* Succinate <=> Fumarate. Quinone + Succinate <=> Hydroquinone + Fumarate (R02164, EC 1.3.5.1). Catalysed by succinate dehydrogenase flavoprotein subunit: sdhA (HYPMC_4600); succinate dehydrogenase iron-sulfur subunit: sdhB (HYPMC_4603); succinate dehydrogenase cytochrome b subunit: sdhC (HYPMC_4598); succinate dehydrogenase membrane anchor subunit: HYPMC_4599.
* Succinate <=> Fumarate. Fumarate + Coenzyme M + Coenzyme B <=> Succinate + Coenzyme M 7-mercaptoheptanoylthreonine-phosphate heterodisulfide (R10660, EC 1.3.4.1). Catalysed by fumarate reductase (CoM/CoB) subunit A: HYPMC_0241.
* L-Threonine <=> 2-Oxobutanoate. L-Threonine <=> 2-Oxobutanoate + Ammonia (R00996, EC 4.3.1.19). Catalysed by threonine dehydratase: HYPMC_2314.
* beta-Citronellol <=> (R)-(+)-Citronellal. beta-Citronellol + NAD+ <=> (R)-(+)-Citronellal + NADH + H+ (R10125, EC 1.1.1.-). Catalysed by citronellol/citronellal dehydrogenase: HYPMC_2957.
* Penicillin <=> Penicilloic acid. Penicillin + H2O <=> Penicilloic acid (R06363, EC 3.5.2.6). Catalysed by beta-lactamase class A: bla (HYPMC_4554).
* Fe-coproporphyrin III <=> Coproporphyrin III. Fe-coproporphyrin III + 2 H+ <=> Coproporphyrin III + Fe2+ (R11329, EC 4.99.1.9). Catalysed by protoporphyrin/coproporphyrin ferrochelatase: hemH.
* Aminofructose 6-phosphate <=> Iminoerythrose 4-phosphate. Aminofructose 6-phosphate + D-Ribose 5-phosphate <=> Iminoerythrose 4-phosphate + Sedoheptulose 7-phosphate (R06590, EC 2.2.1.1). Catalysed by transketolase: tkt.
* Cadaverine <=> 5-Aminopentanal. Cadaverine + H2O + Oxygen <=> 5-Aminopentanal + Ammonia + Hydrogen peroxide (R06740, EC 1.4.3.21). Catalysed by primary-amine oxidase: maoI.
* AMP <=> ADP. ATP + AMP <=> 2 ADP (R00127, EC 2.7.4.3). Catalysed by adenylate kinase: adk (HYPMC_2553).
* IMP <=> 1-(5'-Phosphoribosyl)-5-formamido-4-imidazolecarboxamide. IMP + H2O <=> 1-(5'-Phosphoribosyl)-5-formamido-4-imidazolecarboxamide (R01127, EC 3.5.4.10). Catalysed by phosphoribosylaminoimidazolecarboxamide formyltransferase / IMP cyclohydrolase: purH (HYPMC_4802).
* IMP <=> Xanthosine 5'-phosphate. IMP + NAD+ + H2O <=> Xanthosine 5'-phosphate + NADH + H+ (R01130, EC 1.1.1.205). Catalysed by IMP dehydrogenase: guaB (HYPMC_3218).
* Xanthosine 5'-phosphate <=> Xanthine. Xanthosine 5'-phosphate + Diphosphate <=> Xanthine + 5-Phospho-alpha-D-ribose 1-diphosphate (R02142, EC 2.4.2.8). Catalysed by hypoxanthine phosphoribosyltransferase: hpt (HYPMC_4061).
* Xanthosine 5'-phosphate <=> Xanthosine. Xanthosine 5'-phosphate + H2O <=> Xanthosine + Orthophosphate (R02719, EC 3.1.3.5). Catalysed by 5'/3'-nucleotidase: surE (HYPMC_2680).
* Sulfate <=> Adenylyl sulfate. ATP + Sulfate <=> Diphosphate + Adenylyl sulfate (R00529, EC 2.7.7.4). Catalysed by sulfate adenylyltransferase subunit 1: cysN (HYPMC_1642); sulfate adenylyltransferase subunit 2: cysD (HYPMC_1643).
* L-Asparagine <=> L-Aspartate. ATP + L-Aspartate + L-Glutamine + H2O <=> AMP + Diphosphate + L-Asparagine + L-Glutamate (R00578, EC 6.3.5.4). Catalysed by asparagine synthase (glutamine-hydrolysing): HYPMC_1390.
* N-Acetylornithine <=> L-Ornithine. N-Acetylornithine + H2O <=> Acetate + L-Ornithine (R00669, EC 3.5.1.16). Catalysed by acetylornithine deacetylase: argE (HYPMC_0029), HYPMC_3543, HYPMC_3961.
* Ethanol <=> Acetaldehyde. Ethanol + NADP+ <=> Acetaldehyde + NADPH + H+ (R00746, EC 1.1.1.2). Catalysed by alcohol dehydrogenase (NADP+): yahK (HYPMC_4267).
* Ethanol <=> Acetaldehyde. Ethanol + NAD+ <=> Acetaldehyde + NADH + H+ (R00754, EC 1.1.1.1). Catalysed by alcohol dehydrogenase, propanol-preferring: HYPMC_4040; alcohol / (R,R)-butanediol / aldehyde dehydrogenase: adh.
* 5-Phosphoribosylamine <=> 5-Phospho-alpha-D-ribose 1-diphosphate. 5-Phosphoribosylamine + Diphosphate + L-Glutamate <=> L-Glutamine + 5-Phospho-alpha-D-ribose 1-diphosphate + H2O (R01072, EC 2.4.2.14). Catalysed by amidophosphoribosyltransferase: purF (HYPMC_2036).
* L-Leucine <=> 4-Methyl-2-oxopentanoate. L-Leucine + 2-Oxoglutarate <=> 4-Methyl-2-oxopentanoate + L-Glutamate (R01090, EC 2.6.1.42). Catalysed by branched-chain amino acid aminotransferase: HYPMC_0944.
* beta-D-Glucose <=> beta-D-Glucose 6-phosphate. Polyphosphate + beta-D-Glucose <=> Polyphosphate + beta-D-Glucose 6-phosphate (R02187, EC 2.7.1.63). Catalysed by polyphosphate glucokinase: HYPMC_2628.
* Apo-[acyl-carrier protein] <=> Acyl-carrier protein. CoA + Apo-[acyl-carrier protein] <=> Adenosine 3',5'-bisphosphate + Acyl-carrier protein (R01625, EC 2.7.8.7). Catalysed by holo-[acyl-carrier protein] synthase: acpS (HYPMC_1176).
* (S)-3-Hydroxybutanoyl-CoA <=> Acetoacetyl-CoA. (S)-3-Hydroxybutanoyl-CoA + NAD+ <=> Acetoacetyl-CoA + NADH + H+ (R01975, EC 1.1.1.35). Catalysed by 3-hydroxyacyl-CoA dehydrogenase / enoyl-CoA hydratase / 3-hydroxybutyryl-CoA epimerase: HYPMC_2196.
* alpha-D-Glucose <=> alpha-D-Glucose 6-phosphate. Polyphosphate + alpha-D-Glucose <=> Polyphosphate + alpha-D-Glucose 6-phosphate (R02189, EC 2.7.1.63). Catalysed by polyphosphate glucokinase: HYPMC_2628.
* N-Acetylornithine <=> N-Acetyl-L-glutamate 5-semialdehyde. N-Acetylornithine + 2-Oxoglutarate <=> N-Acetyl-L-glutamate 5-semialdehyde + L-Glutamate (R02283, EC 2.6.1.11). Catalysed by acetylornithine/N-succinyldiaminopimelate aminotransferase: argD (HYPMC_0025).
* (R,R)-Butane-2,3-diol <=> (R)-Acetoin. (R,R)-Butane-2,3-diol + NAD+ <=> (R)-Acetoin + NADH + H+ (R02946, EC 1.1.1.4). Catalysed by alcohol / (R,R)-butanediol / aldehyde dehydrogenase: adh.
* (S)-3-Hydroxybutanoyl-CoA <=> Crotonoyl-CoA. (S)-3-Hydroxybutanoyl-CoA <=> Crotonoyl-CoA + H2O (R03026, EC 4.2.1.17). Catalysed by 3-hydroxyacyl-CoA dehydrogenase / enoyl-CoA hydratase / 3-hydroxybutyryl-CoA epimerase: HYPMC_2196.
* 5-Phosphoribosylamine <=> 5'-Phosphoribosylglycinamide. ATP + 5-Phosphoribosylamine + Glycine <=> ADP + Orthophosphate + 5'-Phosphoribosylglycinamide (R04144, EC 6.3.4.13). Catalysed by phosphoribosylamine---glycine ligase: purD (HYPMC_3830).
* 5'-Phosphoribosylglycinamide <=> 5'-Phosphoribosyl-N-formylglycinamide. 10-Formyltetrahydrofolate + 5'-Phosphoribosylglycinamide <=> Tetrahydrofolate + 5'-Phosphoribosyl-N-formylglycinamide (R04325, EC 2.1.2.2). Catalysed by phosphoribosylglycinamide formyltransferase 1: purN (HYPMC_4125).
* 5'-Phosphoribosyl-N-formylglycinamide <=> 2-(Formamido)-N1-(5'-phosphoribosyl)acetamidine. ATP + 5'-Phosphoribosyl-N-formylglycinamide + L-Glutamine + H2O <=> ADP + Orthophosphate + 2-(Formamido)-N1-(5'-phosphoribosyl)acetamidine + L-Glutamate (R04463, EC 6.3.5.3). Catalysed by phosphoribosylformylglycinamidine synthase subunit PurS: yexA (HYPMC_1432); phosphoribosylformylglycinamidine synthase subunit PurQ / glutaminase: purQ; phosphoribosylformylglycinamidine synthase subunit PurL: purL (HYPMC_1423).
* 2-(Formamido)-N1-(5'-phosphoribosyl)acetamidine <=> Aminoimidazole ribotide. ATP + 2-(Formamido)-N1-(5'-phosphoribosyl)acetamidine <=> ADP + Orthophosphate + Aminoimidazole ribotide (R04208, EC 6.3.3.1). Catalysed by phosphoribosylformylglycinamidine cyclo-ligase: purM (HYPMC_4119).
* Aminoimidazole ribotide <=> 5-Carboxyamino-1-(5-phospho-D-ribosyl)imidazole. ATP + Aminoimidazole ribotide + HCO3- <=> ADP + Orthophosphate + 5-Carboxyamino-1-(5-phospho-D-ribosyl)imidazole (R07404, EC 6.3.4.18). Catalysed by 5-(carboxyamino)imidazole ribonucleotide synthase: purK (HYPMC_0582).
* 5-Carboxyamino-1-(5-phospho-D-ribosyl)imidazole <=> 1-(5-Phospho-D-ribosyl)-5-amino-4-imidazolecarboxylate (R07405, EC 5.4.99.18). Catalysed by 5-(carboxyamino)imidazole ribonucleotide mutase: purE (HYPMC_0583).
* 1-(5-Phospho-D-ribosyl)-5-amino-4-imidazolecarboxylate <=> 1-(5'-Phosphoribosyl)-5-amino-4-(N-succinocarboxamide)-imidazole. ATP + 1-(5-Phospho-D-ribosyl)-5-amino-4-imidazolecarboxylate + L-Aspartate <=> ADP + Orthophosphate + 1-(5'-Phosphoribosyl)-5-amino-4-(N-succinocarboxamide)-imidazole (R04591, EC 6.3.2.6). Catalysed by phosphoribosylaminoimidazole-succinocarboxamide synthase: purC (HYPMC_1433).
* 1-(5'-Phosphoribosyl)-5-amino-4-(N-succinocarboxamide)-imidazole <=> 1-(5'-Phosphoribosyl)-5-amino-4-imidazolecarboxamide. 1-(5'-Phosphoribosyl)-5-amino-4-(N-succinocarboxamide)-imidazole <=> Fumarate + 1-(5'-Phosphoribosyl)-5-amino-4-imidazolecarboxamide (R04559, EC 4.3.2.2). Catalysed by adenylosuccinate lyase: purB (HYPMC_1443).
* 1-(5'-Phosphoribosyl)-5-amino-4-imidazolecarboxamide <=> 1-(5'-Phosphoribosyl)-5-formamido-4-imidazolecarboxamide. 10-Formyltetrahydrofolate + 1-(5'-Phosphoribosyl)-5-amino-4-imidazolecarboxamide <=> Tetrahydrofolate + 1-(5'-Phosphoribosyl)-5-formamido-4-imidazolecarboxamide (R04560, EC 2.1.2.3). Catalysed by phosphoribosylaminoimidazolecarboxamide formyltransferase / IMP cyclohydrolase: purH.
* (2S,3S)-3-Hydroxy-2-methylbutanoyl-CoA <=> 2-Methylacetoacetyl-CoA. (2S,3S)-3-Hydroxy-2-methylbutanoyl-CoA + NAD+ <=> 2-Methylacetoacetyl-CoA + NADH + H+ (R04203, EC 1.1.1.35). Catalysed by 3-hydroxyacyl-CoA dehydrogenase / enoyl-CoA hydratase / 3-hydroxybutyryl-CoA epimerase: HYPMC_2196.
* (2S,3S)-3-Hydroxy-2-methylbutanoyl-CoA <=> 2-Methylbut-2-enoyl-CoA. (2S,3S)-3-Hydroxy-2-methylbutanoyl-CoA <=> 2-Methylbut-2-enoyl-CoA + H2O (R04204, EC 4.2.1.17). Catalysed by 3-hydroxyacyl-CoA dehydrogenase / enoyl-CoA hydratase / 3-hydroxybutyryl-CoA epimerase: HYPMC_2196.
* 2-Octaprenyl-6-methoxy-1,4-benzoquinone <=> 2-Octaprenyl-3-methyl-6-methoxy-1,4-benzoquinone. 2-Octaprenyl-6-methoxy-1,4-benzoquinone + S-Adenosyl-L-methionine <=> 2-Octaprenyl-3-methyl-6-methoxy-1,4-benzoquinone + S-Adenosyl-L-homocysteine (R04990). Catalysed by demethylmenaquinone methyltransferase / 2-methoxy-6-polyprenyl-1,4-benzoquinol methylase: ubiE.
* Ethanol <=> Acetaldehyde. Ethanol + 2 Ferricytochrome c <=> 2 Ferrocytochrome c + Acetaldehyde + 2 H+ (R05198, EC 1.1.2.8). Catalysed by alcohol dehydrogenase (cytochrome c): HYPMC_3750.
* 2-Octaprenyl-3-methyl-5-hydroxy-6-methoxy-1,4-benzoquinone <=> Ubiquinone-8. 2-Octaprenyl-3-methyl-5-hydroxy-6-methoxy-1,4-benzoquinone + S-Adenosyl-L-methionine <=> Ubiquinone-8 + S-Adenosyl-L-homocysteine (R05614, EC 2.1.1.64). Catalysed by 2-polyprenyl-6-hydroxyphenyl methylase / 3-demethylubiquinone-9 3-methyltransferase: ubiG.
* Diplopterol <=> Squalene. Squalene + H2O <=> Diplopterol (R07323, EC 4.2.1.129). Catalysed by squalene-hopene/tetraprenyl-beta-curcumene cyclase: shc (HYPMC_3771).
* Ethanol <=> Acetaldehyde. Ethanol + 2 Ferricytochrome cL <=> Acetaldehyde + 2 Ferrocytochrome cL + 2 H+ (R09127, EC 1.1.2.7). Catalysed by methanol dehydrogenase (cytochrome c) subunit 1: mxaF (HYPMC_0485); methanol dehydrogenase (cytochrome c) subunit 2: mxaI (HYPMC_0488).
* UDP-glucose <=> D-Glucose 1-phosphate. UTP + D-Glucose 1-phosphate <=> Diphosphate + UDP-glucose (R00289, EC 2.7.7.9). Catalysed by UTP--glucose-1-phosphate uridylyltransferase: galU (HYPMC_0740).
* UDP-glucose <=> alpha,alpha'-Trehalose 6-phosphate. UDP-glucose + alpha-D-Glucose 6-phosphate <=> UDP + alpha,alpha'-Trehalose 6-phosphate (R02737, EC 2.4.1.15). Catalysed by trehalose 6-phosphate synthase: otsA (HYPMC_2627).
* alpha,alpha'-Trehalose 6-phosphate <=> alpha,alpha-Trehalose. alpha,alpha'-Trehalose 6-phosphate + H2O <=> alpha,alpha-Trehalose + Orthophosphate (R02778, EC 3.1.3.12). Catalysed by trehalose 6-phosphate phosphatase: HYPMC_2630.
* Prephytoene diphosphate <=> all-trans-Phytoene + Diphosphate (R07270, EC 2.5.1.32). Catalysed by 15-cis-phytoene synthase: HYPMC_2673.
* Enzyme N6-(dihydrolipoyl)lysine + NAD+ <=> Enzyme N6-(lipoyl)lysine + NADH + H+ (R07618, EC 1.8.1.4). Catalysed by dihydrolipoyl dehydrogenase: lpdA, lpd.

## Other genes on the map
* ppdK (HYPMC_2978): pyruvate phosphate dikinase (Pyruvate, orthophosphate dikinase) [K01006; EC 2.7.9.1]
* plsX (HYPMC_2658): Fatty acid/phospholipid synthesis protein [K03621; EC 2.3.1.274]
* CPA (HYPMC_4647): N-carbamoylputrescine amidase [K12251; EC 3.5.1.53]

## Modules complete in this genome
* Valine/isoleucine biosynthesis, pyruvate => valine / 2-oxobutanoate => isoleucine (M00019)
* Cysteine biosynthesis, serine => cysteine (M00021)
* Shikimate pathway, phosphoenolpyruvate + erythrose-4P => chorismate (M00022)
* Tryptophan biosynthesis, chorismate => tryptophan (M00023)
* C10-C20 isoprenoid biosynthesis, bacteria (M00364)
* Histidine biosynthesis, PRPP => histidine (M00026)
* Threonine biosynthesis, aspartate => homoserine => threonine (M00018)
* C5 isoprenoid biosynthesis, non-mevalonate pathway (M00096)
* Leucine biosynthesis, 2-oxoisovalerate => 2-oxoisocaproate (M00432)
* dTDP-L-Rha biosynthesis, Glc-1P => dTDP-L-Rha (M00793)
